AGORA 1.03 Propionibacterium acnes KPA171202: Purine synthesis
Organism: Propionibacterium acnes KPA171202
12 reactions and 11 genes.

1. adenylsuccinate lyase (ADSL1r), EC 4.3.2.2
   N6-(1,2-Dicarboxyethyl)-AMP <-> AMP + Fumarate  (cytosol)
   Genes: 267747.1.peg.1943

2. adenylosuccinate lyase (ADSL2r), EC 4.3.2.2
   (S)-2-[5-Amino-1-(5-phospho-D-ribosyl)imidazole-4-carboxamido]succinate <-> 5-Amino-1-(5-Phospho-D-ribosyl)imidazole-4-carboxamide + Fumarate  (cytosol)
   Genes: 267747.1.peg.1943

3. Phosphoribosylaminoimidazolecarboxamide Formyltransferase (AICART), EC 2.1.2.3
   10-Formyltetrahydrofolate + 5-Amino-1-(5-Phospho-D-ribosyl)imidazole-4-carboxamide <-> 5-Formamido-1-(5-phospho-D-ribosyl)imidazole-4-carboxamide + 5,6,7,8-Tetrahydrofolate  (cytosol)
   Genes: 267747.1.peg.1711

4. IMP Cyclohydrolase (IMPC), EC 2.1.2.3, 3.5.4.10
   H2O + IMP <-> 5-Formamido-1-(5-phospho-D-ribosyl)imidazole-4-carboxamide  (cytosol)
   Genes: 267747.1.peg.1711

5. Glutamine Phosphoribosyldiphosphate Amidotransferase (GLUPRT), EC 2.4.2.14
   L-glutamine + H2O + 5-Phospho-alpha-D-ribose 1-diphosphate -> L-glutamate(1-) + Diphosphate + 5-Phospho-beta-D-ribosylamine  (cytosol)
   Genes: 267747.1.peg.1921

6. phosphoribosylglycinamide synthetase (PRAGS)
   ATP + Glycine + 5-Phospho-beta-D-ribosylamine -> ADP + N1-(5-Phospho-D-ribosyl)glycinamide + H+ + phosphate  (cytosol)
   Genes: 267747.1.peg.1944

7. phosphoribosylglycinamide formyltransferase, irreversible (GARFTi)
   10-Formyltetrahydrofolate + N1-(5-Phospho-D-ribosyl)glycinamide -> N2-Formyl-N1-(5-phospho-D-ribosyl)glycinamide + H+ + 5,6,7,8-Tetrahydrofolate  (cytosol)
   Genes: 267747.1.peg.1712

8. Phosphoribosylformylglycinamidine Synthase (PRFGS), EC 6.3.5.3
   ATP + N2-Formyl-N1-(5-phospho-D-ribosyl)glycinamide + L-glutamine + H2O -> ADP + 2-(Formamido)-N1-(5-phospho-D-ribosyl)acetamidine + L-glutamate(1-) + H+ + phosphate  (cytosol)
   Genes: 267747.1.peg.1928 or 267747.1.peg.1938

9. phosphoribosylaminoimidazole synthase (PRAIS), EC 6.3.3.1
   ATP + 2-(Formamido)-N1-(5-phospho-D-ribosyl)acetamidine -> ADP + 5-amino-1-(5-phospho-D-ribosyl)imidazole + 2 H+ + phosphate  (cytosol)
   Genes: 267747.1.peg.1920

10. Phosphoribosylaminoimidazole carboxylase (AIRC4)
   5-amino-1-(5-phospho-D-ribosyl)imidazole + ATP + Bicarbonate -> 5-amino-1-(5-phospho-D-ribosyl)imidazole-4-carboxylate + ADP + H+ + phosphate  (cytosol)
   Genes: 267747.1.peg.1667 or 267747.1.peg.1668

11. phosphoribosylaminoimidazolesuccinocarboxamide synthase (PRASCSi), EC 6.3.2.6
   5-amino-1-(5-phospho-D-ribosyl)imidazole-4-carboxylate + L-aspartate(1-) + ATP -> (S)-2-[5-Amino-1-(5-phospho-D-ribosyl)imidazole-4-carboxamido]succinate + ADP + H+ + phosphate  (cytosol)
   Genes: 267747.1.peg.1939

12. GAR transformylase-T (GART), EC 2.1.2, 2.1.2.-
   ATP + Formate + N1-(5-Phospho-D-ribosyl)glycinamide -> ADP + N2-Formyl-N1-(5-phospho-D-ribosyl)glycinamide + H+ + phosphate  (cytosol)